One subsystem of SRR9206388.asm1 (Gibbons-Lab/2021_microbiome_course_data), a genome-scale metabolic model of an organism or community that the file does not name: 120 reactions and 100 genes.
The model file names no subsystems; reactions are grouped by the subsystem or pathway that their identifiers have in BiGG, VMH, KEGG or MetaCyc, so a group may be only a fragment of its pathway.

1. S-Propane-1,2-diol facilitated transport
   (S)-Propane-1,2-diol [extracellular space] <=> (S)-Propane-1,2-diol [cytosol]
   Genes: k141_164_134

2. Lacaldehyde reductase (S-propane-1,2-diol forming), EC 1.1.1.77
   H+ + L-Lactaldehyde + NADH <=> (S)-Propane-1,2-diol + NAD+  (cytosol)
   Genes: k141_390_117 or k141_598_79

3. 1,3-propanediol dehydrogenase
   3-Hydroxypropanal + H+ + NADPH <=> 1,3-Propanediol + NADP+  (cytosol)
   Genes: k141_286_166

4. 2-dehydro-D-gluconate reductase (NADH)
   2-Dehydro-D-gluconate + H+ + NADH => D-Gluconate + NAD+  (cytosol)
   Genes: k141_466_94

5. 5-keto-D-gluconate 5-reductase
   D-Gluconate + NAD+ <=> 5-Dehydro-D-gluconate + H+ + NADH  (cytosol)
   Genes: k141_220_6

6. 5-dehydro-D-gluconate reductase, EC 1.1.1.69
   5-Dehydro-D-gluconate + H+ + NADPH => D-Gluconate + NADP+  (cytosol)
   Genes: k141_220_6

7. Gluconokinase, EC 2.7.1.12
   ATP + D-Gluconate => 6-Phospho-D-gluconate + ADP + H+  (cytosol)
   Genes: k141_390_102

8. L-idonate 5-dehydrogenase, EC 1.1.1.264, 1.1.1.366
   5-Dehydro-D-gluconate + H+ + NADH <=> L-Idonate + NAD+  (cytosol)

9. 2-dehydro-D-gluconate reductase (NADPH), EC 1.1.1.215
   2-Dehydro-D-gluconate + H+ + NADPH => D-Gluconate + NADP+  (cytosol)
   Genes: k141_466_94

10. Alpha-amylase
   1,4-alpha-D-glucan => Maltohexaose  (cytosol)
   Genes: k141_432_131

11. Amylomaltase (maltohexaose), EC 2.4.1.25
   Maltose + Maltohexaose => D-Glucose + Maltoheptaose  (cytosol)
   Genes: k141_609_392

12. Xylose isomerase, EC 5.3.1.5
   D-Glucose <=> D-Fructose  (cytosol)
   Genes: k141_109_57

13. Hexokinase (D-fructose:ATP), EC 2.7.1.1, 2.7.1.4
   ATP + D-Fructose => ADP + D-Fructose 6-phosphate + H+  (cytosol)
   Genes: k141_109_227 or k141_209_76 or k141_432_6

14. D-fructose 6-phosphate phosphatase
   D-Fructose 6-phosphate + H2O => D-Fructose + Phosphate  (cytosol)
   Genes: k141_390_69 or k141_598_57

15. Mannose-6-phosphate isomerase, EC 5.3.1.8
   D-Mannose 6-phosphate <=> D-Fructose 6-phosphate  (cytosol)
   Genes: k141_209_24 or k141_286_92 or k141_544_60

16. Maltodextrin glucosidase (maltoheptaose), EC 3.2.1.20
   H2O + Maltoheptaose => D-Glucose + Maltohexaose  (cytosol)
   Genes: k141_164_56 or k141_432_131

17. Maltodextrin glucosidase (maltohexaose), EC 3.2.1.20
   H2O + Maltohexaose => D-Glucose + Maltopentaose  (cytosol)
   Genes: k141_164_56 or k141_432_131

18. Amylomaltase (maltopentaose), EC 2.4.1.25
   Maltose + Maltopentaose => D-Glucose + Maltohexaose  (cytosol)
   Genes: k141_609_392

19. Maltodextrin phosphorylase (maltohexaose), EC 2.4.1.1
   Maltohexaose + Phosphate <=> D-Glucose 1-phosphate + Maltopentaose  (cytosol)
   Genes: k141_286_235

20. Maltodextrin phosphorylase (maltopentaose), EC 2.4.1.1
   Maltopentaose + Phosphate <=> D-Glucose 1-phosphate + Maltotetraose  (cytosol)
   Genes: k141_286_235

21. Maltodextrin phosphorylase (maltoheptaose), EC 2.4.1.1
   Maltoheptaose + Phosphate <=> D-Glucose 1-phosphate + Maltohexaose  (cytosol)
   Genes: k141_286_235

22. Phosphoglucomutase, EC 5.4.2.2, 5.4.2.5, 5.4.2.8
   D-Glucose 1-phosphate <=> D-Glucose 6-phosphate  (cytosol)
   Genes: k141_390_142 or k141_466_113 or k141_609_362 or k141_609_463 or k141_634_48

23. UDPglucose--hexose-1-phosphate uridylyltransferase, EC 2.7.7.12
   Alpha-D-Galactose 1-phosphate + UDPglucose <=> D-Glucose 1-phosphate + UDPgalactose  (cytosol)

24. UDPglucose 4-epimerase, EC 5.1.3.2
   UDPglucose <=> UDPgalactose  (cytosol)
   Genes: k141_156_5 or k141_164_85 or k141_286_101 or k141_544_107 or k141_635_84 or k141_654_154

25. Amylomaltase (maltotetraose), EC 2.4.1.25
   Maltose + Maltotetraose => D-Glucose + Maltopentaose  (cytosol)
   Genes: k141_609_392

26. Maltodextrin glucosidase (maltopentaose), EC 3.2.1.20, 3.2.1.74
   H2O + Maltopentaose => D-Glucose + Maltotetraose  (cytosol)
   Genes: k141_164_56 or k141_432_131

27. Maltodextrin glucosidase (maltotetraose)
   H2O + Maltotetraose => D-Glucose + Maltotriose  (cytosol)
   Genes: k141_164_56 or k141_432_131

28. Amylomaltase (maltotriose), EC 2.4.1.25
   Maltose + Maltotriose => D-Glucose + Maltotetraose  (cytosol)
   Genes: k141_609_392

29. Maltodextrin glucosidase (maltotriose), EC 3.2.1.20
   H2O + Maltotriose => D-Glucose + Maltose  (cytosol)
   Genes: k141_164_56 or k141_432_131

30. Maltose trehalose isomerase, EC 5.4.99.16
   Trehalose <=> Maltose  (cytosol)
   Genes: k141_432_79

31. Alpha-amylase (periplasm)
   1,4-alpha-D-glucan => Maltohexaose  (periplasm)
   Genes: k141_432_46

32. N-acetylmuramate 6-phosphate hydrolase, EC 4.2.1.126
   N-acetylmuramate 6-phosphate + H2O => N-Acetyl-D-glucosamine 6-phosphate + D-Lactate  (cytosol)
   Genes: k141_390_272

33. N-acetylglucosamine-6-phosphate deacetylase, EC 3.5.1.25
   N-Acetyl-D-glucosamine 6-phosphate + H2O => Acetate + D-Glucosamine 6-phosphate  (cytosol)
   Genes: k141_432_235 or k141_544_1

34. Glucosamine-6-phosphate deaminase, EC 3.5.99.6
   D-Glucosamine 6-phosphate + H2O => D-Fructose 6-phosphate + Ammonium  (cytosol)
   Genes: k141_164_267

35. N-Acetylneuraminate lyase, EC 4.1.3.3
   N-Acetylneuraminate => N-Acetyl-D-mannosamine + Pyruvate  (cytosol)
   Genes: k141_209_77 or k141_70_29

36. Methylisocitrate lyase, EC 4.1.3.30
   Methylisocitrate <=> Pyruvate + Succinate  (cytosol)

37. 3-oxoacid CoA-transferase (Succinyl-CoA: 3-methylbutanoate)
   3-Methylbutanoic acid + Succinyl-CoA <=> Isovaleryl-CoA + Succinate  (cytosol)
   Genes: k141_408_79

38. 3-Methylbutanoyl-CoA:(acceptor) 2,3-oxidoreductase, EC 1.3.8.4, 1.3.8.7, 1.3.99.10
   FAD + Isovaleryl-CoA <=> 3-Methylbut-2-enoyl-CoA + FADH2  (cytosol)
   Genes: k141_635_28

39. Propanoyl-CoA: succinate CoA-transferase, EC 2.8.3.1
   Propanoyl-CoA + Succinate => Propionate (n-C3:0) + Succinyl-CoA  (cytosol)
   Genes: k141_408_79

40. Acetate-CoA ligase (ADP-forming), EC 6.2.1.13
   ATP + CoA + Propionate (n-C3:0) => ADP + Phosphate + Propanoyl-CoA  (cytosol)
   Genes: k141_644_264

41. 2-methylcitrate synthase, EC 2.3.3.5
   H2O + Oxaloacetate + Propanoyl-CoA => 2-Methylcitrate + CoA + H+  (cytosol)
   Genes: k141_609_302

42. 2-methylcitrate dehydratase, EC 4.2.1.79
   2-Methylcitrate => Cis-2-Methylaconitate + H2O  (cytosol)

43. 2-methylisocitrate dehydratase, EC 4.2.1.99
   Cis-2-Methylaconitate + H2O <=> Methylisocitrate  (cytosol)
   Genes: k141_609_304

44. Phosphate acetyltransferase, EC 2.3.1.222, 2.3.1.8
   Phosphate + Propanoyl-CoA => CoA + Propanoyl phosphate  (cytosol)
   Genes: k141_609_157 or k141_644_301

45. Propionate kinase, EC 2.7.2.15
   ADP + Propanoyl phosphate <=> ATP + Propionate (n-C3:0)  (cytosol)
   Genes: k141_644_300

46. Methylmalonyl-CoA mutase
   Succinyl-CoA => (S)-Methylmalonyl-CoA  (cytosol)
   Genes: k141_609_348

47. Methylmalonyl-CoA decarboxylase, EC 4.1.1.41, 4.1.1.9
   H+ + (S)-Methylmalonyl-CoA => CO2 + Propanoyl-CoA  (cytosol)
   Genes: k141_156_71

48. Methylmalonyl-CoA epimerase, EC 5.1.99.1
   (R)-Methylmalonyl-CoA <=> (S)-Methylmalonyl-CoA  (cytosol)
   Genes: k141_432_53

49. Methylmalonyl-CoA mutase, EC 5.4.99.2
   Succinyl-CoA => (R)-Methylmalonyl-CoA  (cytosol)
   Genes: k141_609_348 or (k141_609_348 and k141_609_349)

50. Alcohol dehydrogenase (glycerol), EC 1.1.1.21, 1.1.1.72
   D-Glyceraldehyde + H+ + NADH <=> Glycerol + NAD+  (cytosol)
   Genes: k141_390_117 or k141_598_79

51. Glycerol kinase, EC 2.7.1.30
   ATP + Glycerol => ADP + Glycerol 3-phosphate + H+  (cytosol)
   Genes: k141_390_119

52. Glycerol-3-phosphate dehydrogenase (NADP), EC 1.1.1.94
   Glycerol 3-phosphate + NADP+ <=> Dihydroxyacetone phosphate + H+ + NADPH  (cytosol)
   Genes: k141_609_359

53. Alkaline phosphatase, EC 3.1.3.1, 3.1.3.2
   Dihydroxyacetone phosphate + H2O => Dihydroxyacetone + Phosphate  (cytosol)
   Genes: k141_544_24 or k141_644_299

54. Dihydroxyacetone phosphotransferase, EC 2.7.1.121
   Dihydroxyacetone + Phosphoenolpyruvate => Dihydroxyacetone phosphate + Pyruvate  (cytosol)
   Genes: k141_286_59

55. L-fuculose 1-phosphate aldolase, EC 4.1.2.17
   L-Fuculose 1-phosphate <=> Dihydroxyacetone phosphate + L-Lactaldehyde  (cytosol)

56. Rhamnulose-1-phosphate aldolase, EC 4.1.2.19
   L-Rhamnulose 1-phosphate <=> Dihydroxyacetone phosphate + L-Lactaldehyde  (cytosol)
   Genes: k141_390_119

57. Tagatose-bisphosphate aldolase, EC 4.1.2.40
   D-Tagatose 1,6-biphosphate <=> Dihydroxyacetone phosphate + Glyceraldehyde 3-phosphate  (cytosol)
   Genes: k141_432_42

58. Glycerol-3-phosphatase, EC 3.1.3.2, 3.1.3.21
   Glycerol 3-phosphate + H2O => Glycerol + Phosphate  (cytosol)
   Genes: k141_598_57

59. Alcohol dehydrogenase (butanol), EC 1.1.1.-
   Butanol + NAD+ <=> Butanal + H+ + NADH  (cytosol)
   Genes: k141_390_117

60. Aldehyde dehydrogenase (butanal, NAD)
   Butanal + H2O + NAD+ => Butyrate (n-C4:0) + 2 H+ + NADH  (cytosol)

61. Aldehyde dehydrogenase (propanal, NADP)
   H2O + NADP+ + Propanal => 2 H+ + NADPH + Propionate (n-C3:0)  (cytosol)
   Genes: k141_286_166

62. Allantoate amidohydrolase, EC 3.5.3.9
   Allantoate + 2 H2O + 2 H+ => CO2 + 2 Ammonium + (-)-Ureidoglycolate  (cytosol)

63. L-fucose isomerase, EC 5.3.1.3
   D Arabinose <=> D-Ribulose  (cytosol)
   Genes: k141_390_116

64. L-arabinose isomerase, EC 5.3.1.4, 5.3.1.5
   L-Arabinose <=> L-Ribulose  (cytosol)

65. L-ribulokinase (L-ribulose), EC 2.7.1.16
   ATP + L-Ribulose => ADP + H+ + L-Ribulose 5-phosphate  (cytosol)
   Genes: k141_109_56

66. L-ribulose-phosphate 4-epimerase, EC 5.1.3.4
   L-Ribulose 5-phosphate <=> D-Xylulose 5-phosphate  (cytosol)
   Genes: k141_609_467

67. 3,5-cyclic-nucleotide phosphodiesterase
   Cyclic diguanosine monophosphate + H2O => 5-Phosphoguanylyl(3->5)guanosine + H+  (cytosol)
   Genes: k141_156_39 or k141_390_300 or k141_390_76 or k141_644_206 or k141_654_155

68. 2,5-diketo-D-gluconate reductase
   2,5-diketo-D-gluconate + H+ + NADPH => 2-Dehydro-L-gulonate + NADP+  (cytosol)
   Genes: k141_654_80 or k141_654_81

69. 2-Dehydro-L-gulonate reductase to gluconate (NADH)
   2-Dehydro-L-gulonate + H+ + NADH => D-Gluconate + NAD+  (cytosol)
   Genes: k141_466_94

70. 2-Dehydro-L-gulonate reductase to gluconate (NADPH)
   2-Dehydro-L-gulonate + H+ + NADPH => D-Gluconate + NADP+  (cytosol)
   Genes: k141_466_94

71. 2-dehydro-L-gulonate reductase (NADH)
   2-Dehydro-L-gulonate + H+ + NADH => L-Idonate + NAD+  (cytosol)
   Genes: k141_466_94

72. 2-dehydro-L-gulonate reductase (NADPH)
   2-Dehydro-L-gulonate + H+ + NADPH => L-Idonate + NADP+  (cytosol)
   Genes: k141_466_94

73. 2,5-diketo-D-gluconate reductase (NADH)
   2,5-diketo-D-gluconate + H+ + NADH => 5-Dehydro-D-gluconate + NAD+  (cytosol)
   Genes: k141_466_94

74. 2,5-diketo-D-gluconate reductase (NADPH), EC 1.1.1.215
   2,5-diketo-D-gluconate + H+ + NADPH => 5-Dehydro-D-gluconate + NADP+  (cytosol)
   Genes: k141_466_94

75. Deoxyribokinase, EC 2.7.1.15
   ATP + Deoxyribose => 2-Deoxy-D-ribose 5-phosphate + ADP + H+  (cytosol)
   Genes: k141_432_6

76. Deoxyribose-phosphate aldolase, EC 4.1.2.4
   2-Deoxy-D-ribose 5-phosphate => Acetaldehyde + Glyceraldehyde 3-phosphate  (cytosol)
   Genes: k141_390_18

77. Aldehyde dehydrogenase (acetaldehyde, NADP), EC 1.2.1.-, 1.2.1.4, 1.2.1.5
   Acetaldehyde + H2O + NADP+ => Acetate + 2 H+ + NADPH  (cytosol)
   Genes: k141_209_29 or k141_286_166

78. D(-)-tartrate dehydratase, EC 4.2.1.81
   D-tartrate => H2O + Oxaloacetate  (cytosol)
   Genes: k141_644_145

79. D-fructose 1-phosphate phosphatase
   D-Fructose 1-phosphate + H2O => D-Fructose + Phosphate  (cytosol)
   Genes: k141_390_69 or k141_598_57

80. L-fucose isomerase, EC 5.3.1.3
   L-Fucose <=> L-fuculose  (cytosol)
   Genes: k141_390_116

81. L-fuculokinase, EC 2.7.1.51
   ATP + L-fuculose => ADP + L-Fuculose 1-phosphate + H+  (cytosol)

82. Beta-fructofuranosidase, EC 3.2.1.26
   H2O + Sucrose 6-phosphate => D-Fructose + D-Glucose 6-phosphate  (cytosol)
   Genes: k141_408_4 or k141_432_4

83. Aldose-1-epimerase, EC 5.1.3.3
   Beta D-Galactose => D-Galactose  (periplasm)
   Genes: k141_390_203

84. A-galactosidase (melibiose), EC 3.2.1.22
   H2O + Melibiose => D-Galactose + D-Glucose  (cytosol)
   Genes: k141_164_56 or k141_644_239

85. Galactokinase, EC 2.7.1.6
   ATP + D-Galactose <=> ADP + Alpha-D-Galactose 1-phosphate + H+  (cytosol)
   Genes: k141_209_21

86. Glycolate oxidase
   Glycolate + Menaquinone 8 => Glyoxylate + Menaquinol 8  (cytosol)

87. Glucuronate isomerase (D-galacturonate), EC 5.3.1.12
   D-Galacturonate <=> D-Tagaturonate  (cytosol)
   Genes: k141_109_86

88. Hydroxypyruvate isomerase, EC 5.3.1.22
   Hydroxypyruvate <=> 2-Hydroxy-3-oxopropanoate  (cytosol)

89. Hydroxypyruvate reductase (NADH), EC 1.1.1.26, 1.1.1.29, 1.1.1.81
   H+ + Hydroxypyruvate + NADH => (R)-Glycerate + NAD+  (cytosol)
   Genes: k141_334_11 or k141_390_89 or k141_466_94 or k141_482_18

90. Hydroxypyruvate reductase (NADPH), EC 1.1.1.79, 1.1.1.81
   H+ + Hydroxypyruvate + NADPH => (R)-Glycerate + NADP+  (cytosol)
   Genes: k141_390_89 or k141_466_94 or k141_482_18

91. B-galactosidase, EC 3.2.1.108, 3.2.1.23
   H2O + Lactose => D-Galactose + D-Glucose  (cytosol)
   Genes: k141_432_95 or k141_516_39 or k141_644_85

92. B-galactosidase, EC 3.2.1.108, 3.2.1.23
   H2O + Lactose => D-Galactose + D-Glucose  (periplasm)
   Genes: k141_390_240 or k141_516_39

93. Malate decarboxylating oxidoreductase (decarboxylating), EC 1.1.1.83
   D-Malate + NAD+ => CO2 + NADH + Pyruvate  (cytosol)
   Genes: k141_635_88

94. Mannonate oxidoreductase, EC 1.1.1.57
   D-Mannonate + NAD+ <=> D-Fructuronate + H+ + NADH  (cytosol)

95. Glucuronate isomerase (D-glucuronate), EC 5.3.1.12
   D-Glucuronate <=> D-Fructuronate  (cytosol)
   Genes: k141_109_86

96. 2-O-alpha-mannosyl-6-phosphate-D-glycerate hydrolase, EC 3.2.1.170
   H2O + 2(alpha-D-Mannosyl-6-phosphate)-D-glycerate => (R)-Glycerate + D-Mannose 6-phosphate  (cytosol)
   Genes: k141_390_191

97. Mannose 6-phosphate phosphatase
   H2O + D-Mannose 6-phosphate => D-Mannose + Phosphate  (cytosol)
   Genes: k141_390_69 or k141_598_57

98. Hexokinase (D-mannose:ATP), EC 2.7.1.1, 2.7.1.7
   ATP + D-Mannose => ADP + H+ + D-Mannose 6-phosphate  (cytosol)
   Genes: k141_109_227

99. Phosphomannomutase, EC 5.4.2.8
   D-Mannose 1-phosphate <=> D-Mannose 6-phosphate  (cytosol)
   Genes: k141_156_3 or k141_466_113 or k141_609_463

100. 1-O-Methyl-Beta-D-glucuronidase
   H2O + 1-O-methyl-Beta-D-glucuronate => D-Glucuronate + Methanol  (cytosol)
   Genes: k141_482_20

101. Alcohol dehydrogenase (methanol), EC 1.1.1.244
   Methanol + NAD+ <=> Formaldehyde + H+ + NADH  (cytosol)
   Genes: k141_390_117 or k141_598_104 or k141_598_79

102. D-mannonate hydrolyase, EC 4.2.1.8
   D-Mannonate => 2-Dehydro-3-deoxy-D-gluconate + H2O  (cytosol)
   Genes: k141_390_49

103. 2-dehydro-3-deoxygluconokinase, EC 2.7.1.178, 2.7.1.45
   2-Dehydro-3-deoxy-D-gluconate + ATP => 2-Dehydro-3-deoxy-D-gluconate 6-phosphate + ADP + H+  (cytosol)
   Genes: k141_286_215

104. 2-Oxobutanoate formate lyase, EC 2.3.1.54
   2-Oxobutanoate + CoA => Formate + Propanoyl-CoA  (cytosol)
   Genes: k141_516_49 or k141_516_50 or k141_598_33 or (k141_516_49 and k141_516_50) or (k141_598_33 and k141_598_34)

105. Phosphofructokinase, EC 2.7.1.11, 2.7.1.144, 2.7.1.56
   ATP + D-Tagatose 6-phosphate => ADP + H+ + D-Tagatose 1,6-biphosphate  (cytosol)
   Genes: k141_390_84 or k141_609_298

106. Propane-1,2-diol:NADP+ 1-oxidoreductase, EC 1.1.1
   H+ + D-Lactaldehyde + NADPH => (R)-Propane-1,2-diol + NADP+  (cytosol)
   Genes: k141_634_6 or k141_654_80

107. Phosphopentomutase, EC 5.4.2.2, 5.4.2.7
   Alpha-D-Ribose 1-phosphate <=> Alpha-D-Ribose 5-phosphate  (cytosol)
   Genes: k141_466_113 or k141_609_463

108. Ribose 5-phosphate phosphatase
   H2O + Alpha-D-Ribose 5-phosphate => Phosphate + D-Ribose  (cytosol)
   Genes: k141_390_69 or k141_598_57

109. Ribokinase, EC 2.7.1.15
   ATP + D-Ribose => ADP + H+ + Alpha-D-Ribose 5-phosphate  (cytosol)
   Genes: k141_432_6

110. L-rhamnose isomerase, EC 5.3.1.14
   L-Rhamnose <=> L-Rhamnulose  (cytosol)

111. Rhamnulokinase, EC 2.7.1.5
   ATP + L-Rhamnulose => ADP + H+ + L-Rhamnulose 1-phosphate  (cytosol)
   Genes: k141_390_119

112. Sucrose hydrolyzing enzyme, EC 2.4.1.10, 2.4.1.4, 2.4.1.9, 3.2.1.10, 3.2.1.20, 3.2.1.26, 3.2.1.48
   H2O + Sucrose => D-Fructose + D-Glucose  (cytosol)
   Genes: k141_408_4 or k141_432_131

113. Trehalose-6-phosphate hydrolase, EC 3.2.1.122, 3.2.1.93
   H2O + Alpha,alpha'-Trehalose 6-phosphate => D-Glucose 6-phosphate + D-Glucose  (cytosol)
   Genes: k141_432_38 or k141_432_46 or k141_432_79

114. UDP-N-acetyl-D-glucosamine pyrophosphohydrolase (periplasm), EC 3.6.1.45
   H2O + UDP-N-acetyl-D-glucosamine => N-Acetyl-D-glucosamine 1-phosphate + 2 H+ + UMP  (periplasm)
   Genes: k141_644_225

115. N-acetyl-D-glucosamine 1-phosphatase (periplasm), EC 3.1.3.10
   N-Acetyl-D-glucosamine 1-phosphate + H2O => N-Acetyl-D-glucosamine + Phosphate  (periplasm)

116. Acyl-CoA dehydrogenase (pentanoyl-CoA)
   FAD + Pentanoyl-CoA <=> FADH2 + Pent-2-enoyl-CoA  (cytosol)
   Genes: k141_635_28

117. Xylose isomerase, EC 5.3.1.5
   D-Xylose <=> D-Xylulose  (cytosol)
   Genes: k141_109_57

118. Xylulokinase, EC 2.7.1.17
   ATP + D-Xylulose => ADP + H+ + D-Xylulose 5-phosphate  (cytosol)
   Genes: k141_109_56

119. Phenylacetate-CoA ligase, EC 6.2.1.30
   ATP + CoA + Phenylacetic acid => AMP + Phenylacetyl-CoA + Diphosphate  (cytosol)
   Genes: k141_286_129

120. Phenylacetyl-CoA thioesterase
   H2O + Phenylacetyl-CoA => CoA + H+ + Phenylacetic acid  (cytosol)

Genes: k141_164_134, k141_286_166, k141_466_94, k141_220_6, k141_432_131, k141_432_46, k141_644_264, k141_390_272, k141_209_77, k141_70_29, k141_432_235, k141_544_1, k141_390_117, k141_598_104, k141_598_79, k141_209_29, k141_544_24, k141_644_299, k141_609_392, k141_390_116, k141_156_39, k141_390_300, k141_390_76, k141_644_206, k141_654_155, k141_286_215, k141_286_59, k141_654_80, k141_654_81, k141_432_6, k141_390_18, k141_644_145, k141_390_69, k141_598_57, k141_408_4, k141_432_4, k141_609_359, k141_164_267, k141_209_21, k141_390_203, k141_164_56, k141_644_239, k141_390_119, k141_390_102, k141_109_86, k141_109_227, k141_209_76, k141_334_11, k141_390_89, k141_482_18, k141_432_95, k141_516_39, k141_644_85, k141_390_240, k141_635_88, k141_209_24, k141_286_92, k141_544_60, k141_390_191, k141_635_28, k141_609_302, k141_482_20, k141_609_304, k141_286_235, k141_156_71, k141_432_53, k141_609_348, k141_609_349, k141_390_49, k141_432_79, k141_516_49, k141_516_50, k141_598_33, k141_598_34, k141_408_79, k141_286_129, k141_390_84, k141_609_298, k141_390_142, k141_466_113, k141_609_362, k141_609_463, k141_634_48, k141_156_3, k141_644_300, k141_634_6, k141_609_157, k141_644_301, k141_109_56, k141_609_467, k141_432_42, k141_432_38, k141_644_225, k141_156_5, k141_164_85, k141_286_101, k141_544_107, k141_635_84, k141_654_154, k141_109_57

Subsystem: Alternate Carbon Metabolism